2014_05_09_dde_model (marichards/methanococcus): One carbon pool by folate
Organism: an organism or community that the file does not name
3 reactions and 1 gene.
The model file names no subsystems; reactions are grouped by the subsystem or pathway that their identifiers have in BiGG, VMH, KEGG or MetaCyc, so a group may be only a fragment of its pathway.

- H + NADPH + Dihydrofolate → NADP + Tetrahydrofolate in the cytosol. 5,6,7,8-Tetrahydrofolate:NADP+ oxidoreductase (EC 1.5.1.3), no gene assigned.
- H + NADH + 5-10-Methylenetetrahydrofolate → NAD + 5-Methyltetrahydrofolate in the cytosol. 5-methyltetrahydrofolate:NAD+ oxidoreductase (EC 1.5.1.20), encoded by mmp0981.
- 2 H + 2 NADPH + Folate → 2 NADP + Tetrahydrofolate in the cytosol. dihydrofolate reductase (EC 1.5.1.3), no gene assigned.